Vitamins and Cofactor Biosynthesis in an organism or community that the file does not name
Subsystem of SRR9274690.asm1 (Gibbons-Lab/2021_microbiome_course_data), a genome-scale metabolic model of an organism or community that the file does not name. It holds 4 reactions and 1 gene.
The model file names no subsystems; reactions are grouped by the subsystem or pathway that their identifiers have in BiGG, VMH, KEGG or MetaCyc, so a group may be only a fragment of its pathway.

- 4-Amino-5-hydroxymethyl-2-methylpyrimidine + CTP => 4-Amino-2-methyl-5-phosphomethylpyrimidine + CDP + H+ in the cytosol. Hydroxymethylpyrimidine kinase (CTP), encoded by k141_83_19. MetaNetX MNXR143165.
- 4-Amino-5-hydroxymethyl-2-methylpyrimidine + UTP => 4-Amino-2-methyl-5-phosphomethylpyrimidine + H+ + UDP in the cytosol. Hydroxymethylpyrimidine kinase (UTP), encoded by k141_83_19. MetaNetX MNXR143166.
- 4-Amino-5-hydroxymethyl-2-methylpyrimidine + GTP => 4-Amino-2-methyl-5-phosphomethylpyrimidine + GDP + H+ in the cytosol. Hydroxymethylpyrimidine kinase (GTP), encoded by k141_83_19. MetaNetX MNXR143167.
- D-4'-Phosphopantothenate + CTP + L-Cysteine => N-((R)-4-Phosphopantothenoyl)-L-cysteine + CDP + H+ + Phosphate in the cytosol. Phosphopantothenate-cysteine ligase (EC 6.3.2.5), no gene assigned. MetaNetX MNXR103118.